One subsystem of output_orthofinder_from_ec042 (PaulineGHG/aucomana), a genome-scale metabolic model of an organism or community that the file does not name: 3 reactions and 3 genes.

reaction | equation | compartment | EC | gene rule | PMID
delta-aminolevulinic acid dehydratase | 2 5-aminolevulinate => 2 H2O + H+ + porphobilinogen | cytosol | - | EcHS_A0433 | -
porphobilinogen deaminase | 4 porphobilinogen + H2O => preuroporphyrinogen + 4 ammonium | cytosol | - | EcHS_A4025 | -
uroporphyrinogen III synthase | preuroporphyrinogen => H2O + uroporphyrinogen-III | cytosol | - | EcHS_A4024 | -

Genes: EcHS_A4025, EcHS_A0433, EcHS_A4024

Subsystem: tetrapyrrole biosynthesis II (from glycine)